Folate biosynthesis in Puniceispirillum marinum (strain IMCC1322)
Subsystem of Path2Models BMID000000140445, a genome-scale metabolic model of Puniceispirillum marinum (strain IMCC1322). It holds 24 reactions and 25 genes.
The model assigns no subsystems; reactions are grouped by the KEGG pathway of their KEGG reaction, so a group may be only a fragment of its pathway. Arrows are two-way because the pipeline did not curate directions.

1. dihydrofolate:NAD+ oxidoreductase (MNXR14999_i), EC 1.5.1.3
   H(+) + NADH(2-) + folate ⇌ dihydrofolate(2-) + NAD(+)  (intracellular)
   Genes: SAR116_0720 or SAR116_2444
   KEGG R02235

2. 5,6,7,8-tetrahydrofolate:NAD+ oxidoreductase (MNXR14705_i), EC 1.5.1.3
   H(+) + NADH(2-) + dihydrofolate(2-) ⇌ (6S)-5,6,7,8-tetrahydrofolate + NAD(+)  (intracellular)
   Genes: SAR116_0720 or SAR116_2444
   KEGG R00936

3. 5,6,7,8-tetrahydrofolate:NAD+ oxidoreductase (MNXR14706_i), EC 1.5.1.3
   2 H(+) + 2 NADH(2-) + folate ⇌ (6S)-5,6,7,8-tetrahydrofolate + 2 NAD(+)  (intracellular)
   Genes: SAR116_0720 or SAR116_2444
   KEGG R00937

4. 5,6,7,8-tetrahydrofolate:NADP+ oxidoreductase (MNXR1561_i), EC 1.5.1.3
   H(+) + dihydrofolate(2-) + NADPH ⇌ NADP(+) + (6S)-5,6,7,8-tetrahydrofolate  (intracellular)
   Genes: SAR116_0720 or SAR116_2444 or MetaCyc_GI1I_2478_MONOMER or MetaCyc_GI1I_427_MONOMER or MetaCyc_GI1I_734_MONOMER
   KEGG R00939

5. dihydrofolate:NADP+ oxidoreductase (MNXR2269_i), EC 1.5.1.3
   H(+) + NADPH + folate ⇌ dihydrofolate(2-) + NADP(+)  (intracellular)
   Genes: SAR116_0720 or SAR116_2444
   KEGG R02236

6. 7,8-dihydropteroate:L-glutamate ligase (ADP-forming) (MNXR32670_i), EC 6.3.2.12, 6.3.2.17
   H(+) + dihydrofolate(2-) + ADP + phosphate ⇌ ATP + L-glutamate + 7,8-dihydropteroate  (intracellular)
   Genes: SAR116_1259 or MetaCyc_GI1I_604_MONOMER
   KEGG R02237

7. 2-amino-4-hydroxy-6-hydroxymethyl-7,8-dihydropteridine-diphosphate:4-aminobenzoate 2-amino-4-hydroxydihydropteridine-6-methenyltransferase (MNXR55231_i), EC 2.5.1.15
   2-Amino-4-hydroxy-6-hydroxymethyl-7,8-dihydropteridine diphosphate + 4-aminobenzoate ⇌ diphosphate(3-) + 7,8-dihydropteroate  (intracellular)
   Genes: SAR116_2304 or MetaCyc_GI1I_2334_MONOMER
   KEGG R03067

8. 2-amino-4-hydroxy-6-hydroxymethyl-7,8-dihydropteridine:4-aminobenzoate 2-amino-4-hydroxydihydropteridine-6-methenyltransferase (MNXR1587_i), EC 2.5.1.15
   H2O + 7,8-dihydropteroate ⇌ 4-aminobenzoate + 2-amino-6-(hydroxymethyl)-7,8-dihydropteridin-4-ol  (intracellular)
   Genes: SAR116_2304
   KEGG R03066

9. ATP:2-amino-4-hydroxy-6-hydroxymethyl-7,8-dihydropteridine 6'-pyrophosphotransferase (MNXR55638_i), EC 2.7.6.3
   H(+) + 2-Amino-4-hydroxy-6-hydroxymethyl-7,8-dihydropteridine diphosphate + AMP ⇌ ATP + 2-amino-6-(hydroxymethyl)-7,8-dihydropteridin-4-ol  (intracellular)
   Genes: SAR116_0538 or MetaCyc_GI1I_550_MONOMER
   KEGG R03503

10. 2-amino-4-hydroxy-6-(D-erythro-1,2,3-trihydroxypropyl)-7,8-dihydropteridine glycolaldehyde-lyase (MNXR1567_i), EC 4.1.2.25
   7,8-dihydroneopterin ⇌ glycolaldehyde + 2-amino-6-(hydroxymethyl)-7,8-dihydropteridin-4-ol  (intracellular)
   Genes: SAR116_1861 or MetaCyc_GI1I_1885_MONOMER
   KEGG R03504

11. 4-amino-4-deoxychorismate pyruvate-lyase (MNXR467_i), EC 4.1.3.38
   H(+) + pyruvate + 4-aminobenzoate ⇌ 4-amino-4-deoxychorismate(1-)  (intracellular)
   Genes: SAR116_0231 or SAR116_0233 or MetaCyc_GI1I_650_MONOMER
   KEGG R05553

12. chorismate:L-glutamine aminotransferase (MNXR30623_i), EC 2.6.1.85
   chorismate(2-) + L-glutamine zwitterion ⇌ 4-amino-4-deoxychorismate(1-) + L-glutamate  (intracellular)
   Genes: SAR116_0231 or SAR116_0494 or MetaCyc_GI1I_237_MONOMER or MetaCyc_GI1I_506_MONOMER or MetaCyc_GI1I_1034_MONOMER
   KEGG R01716

13. Tetrahydrofolyl-[Glu](n):L-glutamate gamma-ligase (ADP-forming) (MNXR36005_i), EC 6.3.2.17
   Tetrahydrofolyl-[Glu](n) + ATP + L-glutamate ⇌ Tetrahydrofolyl-[Glu](n) + ADP + phosphate  (intracellular)
   Genes: SAR116_1259
   KEGG R04241

14. Tetrahydrofolate:L-glutamate gamma-ligase (ADP-forming) (MNXR55940_i), EC 6.3.2.17
   ATP + (6S)-5,6,7,8-tetrahydrofolate + L-glutamate ⇌ a tetrahydrofolate-glutamate + ADP + phosphate  (intracellular)
   Genes: SAR116_1259
   KEGG R00942

15. GTP 8,9-lyase (cyclic pyranopterin monophosphate-forming) (MNXR61132_i), EC 4.1.99.18
   H2O + GTP ⇌ diphosphate(3-) + cyclic pyranopterin monophosphate hydrate  (intracellular)
   Genes: SAR116_0499 or SAR116_2508
   KEGG R09394

16. R09395 (MNXR61133_i)
   cyclic pyranopterin monophosphate hydrate + 2 a sulfur acceptor ⇌ Molybdopterin  (intracellular)
   Genes: SAR116_2207 or SAR116_2511
   KEGG R09395

17. R04638 (MNXR1717_i), EC 3.6.1.-, 3.6.1.n4
   H2O + 7,8-dihydroneopterin 3'-triphosphate(4-) ⇌ H(+) + diphosphate(3-) + 7,8-dihydroneopterin 3'-phosphate(2-)  (intracellular)
   KEGG R04638

18. R04621 (MNXR1716_i), EC 3.6.1.-
   phosphate + 7,8-dihydroneopterin ⇌ 7,8-dihydroneopterin 3'-phosphate(2-) + H2O  (intracellular)
   KEGG R04621

19. 5,6,7,8-tetrahydrofolate:NADP+ oxidoreductase (MNXR14707_i), EC 1.5.1.3
   2 H(+) + 2 NADPH + folate ⇌ 2 NADP(+) + (6S)-5,6,7,8-tetrahydrofolate  (intracellular)
   Genes: SAR116_0720 or SAR116_2444
   KEGG R00940

20. 7-aminomethyl-7-carbaguanine:NADP+ oxidoreductase (MNXR8748_i), EC 1.7.1.13
   3 H(+) + 7-cyano-7-deazaguanine + 2 NADPH ⇌ 7-ammoniomethyl-7-deazaguanine + 2 NADP(+)  (intracellular)
   KEGG R07605

21. 2-Amino-4-hydroxy-6-(erythro-1,2,3-trihydroxypropyl) dihydropteridine triphosphate hydrolase (MNXR59688_i), EC 3.5.4.16
   H(+) + H2O + 7,8-dihydroneopterin 3'-triphosphate(4-) ⇌ 2,5-Diamino-6-(5'-triphosphoryl-3',4'-trihydroxy-2'-oxopentyl)- amino-4-oxopyrimidine  (intracellular)
   Genes: SAR116_2443
   KEGG R04639

22. 2,5-Diaminopyrimidine nucleoside triphosphate mutase (MNXR59765_i), EC 3.5.4.16
   H(+) + triaminopyrimidine triphosphate ⇌ 2,5-Diamino-6-(5'-triphosphoryl-3',4'-trihydroxy-2'-oxopentyl)- amino-4-oxopyrimidine  (intracellular)
   Genes: SAR116_2443
   KEGG R05048

23. GTP 8,9-hydrolase (MNXR59148_i), EC 3.5.4.16
   H(+) + H2O + GTP ⇌ Formamidopyrimidine nucleoside triphosphate  (intracellular)
   Genes: SAR116_2443
   KEGG R00428

24. formamidopyrimidine nucleoside triphosphate amidohydrolase (MNXR59764_i), EC 3.5.4.16
   H2O + Formamidopyrimidine nucleoside triphosphate ⇌ 2 H(+) + formate + triaminopyrimidine triphosphate  (intracellular)
   Genes: SAR116_2443
   KEGG R05046

Genes: SAR116_0720, SAR116_2444, MetaCyc_GI1I_2478_MONOMER, MetaCyc_GI1I_427_MONOMER, MetaCyc_GI1I_734_MONOMER, SAR116_0231, SAR116_0494, MetaCyc_GI1I_237_MONOMER, MetaCyc_GI1I_506_MONOMER, MetaCyc_GI1I_1034_MONOMER, SAR116_0233, MetaCyc_GI1I_650_MONOMER, SAR116_1259, MetaCyc_GI1I_604_MONOMER, SAR116_2304, MetaCyc_GI1I_2334_MONOMER, SAR116_0538, MetaCyc_GI1I_550_MONOMER, SAR116_1861, MetaCyc_GI1I_1885_MONOMER, SAR116_2443, SAR116_0499, SAR116_2508, SAR116_2207, SAR116_2511